SRR9275420.asm1 (Gibbons-Lab/2021_microbiome_course_data): Alternate Carbon Metabolism
Organism: an organism or community that the file does not name
98 reactions and 65 genes.
The model file names no subsystems; reactions are grouped by the subsystem or pathway that their identifiers have in BiGG, VMH, KEGG or MetaCyc, so a group may be only a fragment of its pathway.

1. S-Propane-1,2-diol facilitated transport (12PPDt)
   (S)-Propane-1,2-diol [extracellular space] <-> (S)-Propane-1,2-diol [cytosol]
   Genes: k141_18_85

2. Lacaldehyde reductase (S-propane-1,2-diol forming) (LCARS), EC 1.1.1.77
   H+ + L-Lactaldehyde + Nicotinamide adenine dinucleotide - reduced <-> (S)-Propane-1,2-diol + Nicotinamide adenine dinucleotide  (cytosol)
   Genes: k141_16_292

3. 2-dehydro-3-deoxy-D-arabinonate Aldolase (2DDARAA)
   2-dehydro-3-deoxy-D-arabinonate <-> Glycolaldehyde + Pyruvate  (cytosol)
   Genes: k141_3_8

4. 2-dehydro-3-deoxy-6-phosphogalactonate aldolase (DDPGALA), EC 4.1.2.21, 4.1.2.55
   2-Dehydro-3-deoxy-D-galactonate 6-phosphate <-> Glyceraldehyde 3-phosphate + Pyruvate  (cytosol)

5. 2-dehydro-D-gluconate reductase (NADH) (2DGLCNRx)
   2-Dehydro-D-gluconate + H+ + Nicotinamide adenine dinucleotide - reduced -> D-Gluconate + Nicotinamide adenine dinucleotide  (cytosol)
   Genes: k141_13_5

6. Gluconokinase (GNK), EC 2.7.1.12
   ATP + D-Gluconate -> 6-Phospho-D-gluconate + ADP + H+  (cytosol)
   Genes: k141_25_45

7. Phosphogluconate phosphatase (GNP)
   6-Phospho-D-gluconate + H2O -> D-Gluconate + Phosphate  (cytosol)
   Genes: k141_13_68 or k141_5_33

8. 2-dehydro-D-gluconate reductase (NADPH) (2DGLCNRy), EC 1.1.1.215
   2-Dehydro-D-gluconate + H+ + Nicotinamide adenine dinucleotide phosphate - reduced -> D-Gluconate + Nicotinamide adenine dinucleotide phosphate  (cytosol)
   Genes: k141_13_5

9. Alpha-amylase (periplasm) (AAMYLpp)
   1,4-alpha-D-glucan -> Maltohexaose  (periplasm)
   Genes: k141_5_12 or k141_9_1

10. Arbutin 6-phosphate glucohydrolase (AB6PGH), EC 3.2.1.86
   Arbutin 6-phosphate + H2O -> D-Glucose 6-phosphate + Hydroquinone  (cytosol)
   Genes: k141_27_50

11. Phosphoglucomutase (PGMT), EC 5.4.2.2, 5.4.2.5, 5.4.2.8
   D-Glucose 1-phosphate <-> D-Glucose 6-phosphate  (cytosol)
   Genes: k141_13_68 or k141_16_330 or k141_3_5 or k141_5_33

12. N-acetylmuramate 6-phosphate hydrolase (ACM6PH), EC 4.2.1.126
   N-acetylmuramate 6-phosphate + H2O -> N-Acetyl-D-glucosamine 6-phosphate + D-Lactate  (cytosol)

13. N-acetylglucosamine-6-phosphate deacetylase (AGDC), EC 3.5.1.25
   N-Acetyl-D-glucosamine 6-phosphate + H2O -> Acetate + D-Glucosamine 6-phosphate  (cytosol)
   Genes: k141_27_39

14. N-acetylmannosamine 6-phosphate epimerase (AMANAPEr), EC 5.1.3.9
   N-Acetyl-D-mannosamine 6-phosphate <-> N-Acetyl-D-glucosamine 6-phosphate  (cytosol)

15. Adenosine hydrolase (ADNUC), EC 3.2.2.1, 3.2.2.7, 3.2.2.8
   Adenosine + H2O -> Adenine + D-Ribose  (cytosol)
   Genes: k141_21_267

16. Ribokinase (RBK), EC 2.7.1.15
   ATP + D-Ribose -> ADP + H+ + Alpha-D-Ribose 5-phosphate  (cytosol)
   Genes: k141_18_92

17. Phosphopentomutase (PPM), EC 5.4.2.2, 5.4.2.7
   Alpha-D-Ribose 1-phosphate <-> Alpha-D-Ribose 5-phosphate  (cytosol)
   Genes: k141_16_330 or k141_3_5

18. Ribose 5-phosphate phosphatase (R5PP)
   H2O + Alpha-D-Ribose 5-phosphate -> Phosphate + D-Ribose  (cytosol)
   Genes: k141_13_68 or k141_16_237 or k141_21_26

19. Alcohol dehydrogenase (methanol) (ALCD1), EC 1.1.1.244
   Methanol + Nicotinamide adenine dinucleotide <-> Formaldehyde + H+ + Nicotinamide adenine dinucleotide - reduced  (cytosol)
   Genes: k141_16_292

20. Alcohol dehydrogenase (glycerol) (ALCD19), EC 1.1.1.21, 1.1.1.72
   D-Glyceraldehyde + H+ + Nicotinamide adenine dinucleotide - reduced <-> Glycerol + Nicotinamide adenine dinucleotide  (cytosol)
   Genes: k141_16_292 or k141_16_376

21. Alcohol dehydrogenase (butanol) (ALCD4), EC 1.1.1.-
   Butanol + Nicotinamide adenine dinucleotide <-> Butanal + H+ + Nicotinamide adenine dinucleotide - reduced  (cytosol)
   Genes: k141_16_292 or k141_16_376

22. Aldehyde dehydrogenase (butanal, NAD) (ALDD4)
   Butanal + H2O + Nicotinamide adenine dinucleotide -> Butyrate (n-C4:0) + 2 H+ + Nicotinamide adenine dinucleotide - reduced  (cytosol)

23. N-acetyl-D-mannosamine kinase (AMANK), EC 2.7.1.60
   N-Acetyl-D-mannosamine + ATP -> N-Acetyl-D-mannosamine 6-phosphate + ADP + H+  (cytosol)
   Genes: k141_16_255 or k141_16_262

24. L-arabinose isomerase (ARAI), EC 5.3.1.4, 5.3.1.5
   L-Arabinose <-> L-Ribulose  (cytosol)
   Genes: k141_18_29

25. L-ribulokinase (L-ribulose) (RBK_L1), EC 2.7.1.16
   ATP + L-Ribulose -> ADP + H+ + L-Ribulose 5-phosphate  (cytosol)
   Genes: k141_16_263 or k141_18_31

26. L-ribulose-phosphate 4-epimerase (RBP4E), EC 5.1.3.4
   L-Ribulose 5-phosphate <-> D-Xylulose 5-phosphate  (cytosol)
   Genes: k141_18_30 or k141_32_206

27. L-ascorbate 6-phosphate lactonase (ASCBPL), EC 3.1.1.-
   L-ascorbate-6-phosphate + H2O -> 3-keto-L-gulonate-6-phosphate + H+  (cytosol)

28. 3-keto-L-gulonate 6-phosphate decarboxylase (KG6PDC), EC 4.1.1.85
   3-keto-L-gulonate-6-phosphate + H+ -> CO2 + L-Xylulose 5-phosphate  (cytosol)

29. L-xylulose 5-phosphate 3-epimerase (X5PL3E), EC 5.-.-.-, 5.1.3.22
   L-Xylulose 5-phosphate -> L-Ribulose 5-phosphate  (cytosol)

30. 6-phospho-beta-glucosidase (BGLA1)
   6-Phospho-beta-D-glucosyl-(1,4)-D-glucose + H2O -> D-Glucose 6-phosphate + D-Glucose  (cytosol)
   Genes: k141_27_50

31. Xylose isomerase (XYLI2), EC 5.3.1.5
   D-Glucose <-> D-Fructose  (cytosol)
   Genes: k141_16_273

32. Hexokinase (D-fructose:ATP) (HEX7), EC 2.7.1.1, 2.7.1.4
   ATP + D-Fructose -> ADP + D-Fructose 6-phosphate + H+  (cytosol)
   Genes: k141_16_380 or k141_18_92

33. D-fructose 6-phosphate phosphatase (F6PP)
   D-Fructose 6-phosphate + H2O -> D-Fructose + Phosphate  (cytosol)
   Genes: k141_13_68 or k141_16_237 or k141_21_26

34. Mannitol-1-phosphate 5-dehydrogenase (M1PD), EC 1.1.1.17
   D-Mannitol 1-phosphate + Nicotinamide adenine dinucleotide <-> D-Fructose 6-phosphate + H+ + Nicotinamide adenine dinucleotide - reduced  (cytosol)

35. Mannose-6-phosphate isomerase (MAN6PI), EC 5.3.1.8
   D-Mannose 6-phosphate <-> D-Fructose 6-phosphate  (cytosol)
   Genes: k141_32_125 or k141_32_163

36. Sorbitol-6-phosphate dehydrogenase (SBTPD), EC 1.1.1.140
   Nicotinamide adenine dinucleotide + D-Sorbitol 6-phosphate <-> D-Fructose 6-phosphate + H+ + Nicotinamide adenine dinucleotide - reduced  (cytosol)

37. 3,5-cyclic-nucleotide phosphodiesterase (CDGUNPD)
   Cyclic diguanosine monophosphate + H2O -> 5-Phosphoguanylyl(3->5)guanosine + H+  (cytosol)
   Genes: k141_16_108 or k141_16_293 or k141_18_15

38. Cytidine hydrolase (CYTDH), EC 3.2.2.3, 3.2.2.8
   Cytidine + H2O -> Cytosine + D-Ribose  (cytosol)
   Genes: k141_21_267

39. Diacetylchitobiose-6-phosphate hydrolase (DC6PH)
   Diacetylchitobiose-6-phosphate + H2O -> N-Acetyl-D-glucosamine 6-phosphate + N-Acetyl-D-glucosamine  (cytosol)

40. 2,5-diketo-D-gluconate reductase (DKGLCNR1)
   2,5-diketo-D-gluconate + H+ + Nicotinamide adenine dinucleotide phosphate - reduced -> 2-Dehydro-L-gulonate + Nicotinamide adenine dinucleotide phosphate  (cytosol)
   Genes: k141_18_17 or k141_21_256

41. 2-dehydro-L-gulonate reductase (NADH) (2DGULRx)
   2-Dehydro-L-gulonate + H+ + Nicotinamide adenine dinucleotide - reduced -> L-Idonate + Nicotinamide adenine dinucleotide  (cytosol)
   Genes: k141_13_5

42. L-idonate 5-dehydrogenase (IDOND), EC 1.1.1.264, 1.1.1.366
   5-Dehydro-D-gluconate + H+ + Nicotinamide adenine dinucleotide - reduced <-> L-Idonate + Nicotinamide adenine dinucleotide  (cytosol)

43. 2-dehydro-L-gulonate reductase (NADPH) (2DGULRy)
   2-Dehydro-L-gulonate + H+ + Nicotinamide adenine dinucleotide phosphate - reduced -> L-Idonate + Nicotinamide adenine dinucleotide phosphate  (cytosol)
   Genes: k141_13_5

44. 2,5-diketo-D-gluconate reductase (NADH) (DKGLCNR2x)
   2,5-diketo-D-gluconate + H+ + Nicotinamide adenine dinucleotide - reduced -> 5-Dehydro-D-gluconate + Nicotinamide adenine dinucleotide  (cytosol)
   Genes: k141_13_5

45. 5-dehydro-D-gluconate reductase (5DGLCNR), EC 1.1.1.69
   5-Dehydro-D-gluconate + H+ + Nicotinamide adenine dinucleotide phosphate - reduced -> D-Gluconate + Nicotinamide adenine dinucleotide phosphate  (cytosol)
   Genes: k141_16_34

46. 2,5-diketo-D-gluconate reductase (NADPH) (DKGLCNR2y), EC 1.1.1.215
   2,5-diketo-D-gluconate + H+ + Nicotinamide adenine dinucleotide phosphate - reduced -> 5-Dehydro-D-gluconate + Nicotinamide adenine dinucleotide phosphate  (cytosol)
   Genes: k141_13_5

47. Deoxyribokinase (DRBK), EC 2.7.1.15
   ATP + Deoxyribose -> 2-Deoxy-D-ribose 5-phosphate + ADP + H+  (cytosol)
   Genes: k141_18_92

48. Deoxyribose-phosphate aldolase (DRPA), EC 4.1.2.4
   2-Deoxy-D-ribose 5-phosphate -> Acetaldehyde + Glyceraldehyde 3-phosphate  (cytosol)

49. D-fructose 1-phosphate phosphatase (F1PP)
   D-Fructose 1-phosphate + H2O -> D-Fructose + Phosphate  (cytosol)
   Genes: k141_13_68 or k141_21_26

50. L-fuculose 1-phosphate aldolase (FCLPA), EC 4.1.2.17
   L-Fuculose 1-phosphate <-> Dihydroxyacetone phosphate + L-Lactaldehyde  (cytosol)
   Genes: k141_18_30

51. Alkaline phosphatase (ALKP), EC 3.1.3.1, 3.1.3.2
   Dihydroxyacetone phosphate + H2O -> Dihydroxyacetone + Phosphate  (cytosol)
   Genes: k141_13_68

52. Dihydroxyacetone phosphotransferase (DHAPT), EC 2.7.1.121
   Dihydroxyacetone + Phosphoenolpyruvate -> Dihydroxyacetone phosphate + Pyruvate  (cytosol)
   Genes: k141_25_16

53. Glycerol-3-phosphate dehydrogenase (NADP) (G3PD2), EC 1.1.1.94
   Glycerol 3-phosphate + Nicotinamide adenine dinucleotide phosphate <-> Dihydroxyacetone phosphate + H+ + Nicotinamide adenine dinucleotide phosphate - reduced  (cytosol)
   Genes: k141_25_35

54. Beta-fructofuranosidase (FFSD), EC 3.2.1.26
   H2O + Sucrose 6-phosphate -> D-Fructose + D-Glucose 6-phosphate  (cytosol)
   Genes: k141_21_264

55. Glycerol-3-phosphatase (G3PT), EC 3.1.3.2, 3.1.3.21
   Glycerol 3-phosphate + H2O -> Glycerol + Phosphate  (cytosol)
   Genes: k141_16_237

56. Galactonate dehydratase (GALCTND), EC 4.2.1.140, 4.2.1.6
   D-Galactonate -> 2-Dehydro-3-deoxy-D-galactonate + H2O  (cytosol)

57. 2-dehydro-3-deoxygalactonokinase (DDGALK), EC 2.7.1.178, 2.7.1.58
   2-Dehydro-3-deoxy-D-galactonate + ATP -> 2-Dehydro-3-deoxy-D-galactonate 6-phosphate + ADP + H+  (cytosol)

58. A-galactosidase (melibiose) (GALS3), EC 3.2.1.22
   H2O + Melibiose -> D-Galactose + D-Glucose  (cytosol)
   Genes: k141_27_8 or k141_5_12

59. Galactokinase (GALKr), EC 2.7.1.6
   ATP + D-Galactose <-> ADP + Alpha-D-Galactose 1-phosphate + H+  (cytosol)
   Genes: k141_3_35

60. UDPglucose--hexose-1-phosphate uridylyltransferase (UGLT), EC 2.7.7.12
   Alpha-D-Galactose 1-phosphate + UDPglucose <-> D-Glucose 1-phosphate + UDPgalactose  (cytosol)
   Genes: k141_3_36

61. Maltodextrin phosphorylase (maltopentaose) (MLTP1), EC 2.4.1.1
   Maltopentaose + Phosphate <-> D-Glucose 1-phosphate + Maltotetraose  (cytosol)
   Genes: k141_8_40

62. Maltodextrin phosphorylase (maltohexaose) (MLTP2), EC 2.4.1.1
   Maltohexaose + Phosphate <-> D-Glucose 1-phosphate + Maltopentaose  (cytosol)
   Genes: k141_8_40

63. Maltodextrin phosphorylase (maltoheptaose) (MLTP3), EC 2.4.1.1
   Maltoheptaose + Phosphate <-> D-Glucose 1-phosphate + Maltohexaose  (cytosol)
   Genes: k141_8_40

64. Amylomaltase (maltohexaose) (AMALT4), EC 2.4.1.25
   Maltose + Maltohexaose -> D-Glucose + Maltoheptaose  (cytosol)
   Genes: k141_16_385 or k141_5_11

65. Maltodextrin glucosidase (maltoheptaose) (MLTG5), EC 3.2.1.20
   H2O + Maltoheptaose -> D-Glucose + Maltohexaose  (cytosol)
   Genes: k141_27_3 or k141_5_12

66. Maltodextrin glucosidase (maltohexaose) (MLTG4), EC 3.2.1.20
   H2O + Maltohexaose -> D-Glucose + Maltopentaose  (cytosol)
   Genes: k141_27_3 or k141_5_12

67. Amylomaltase (maltopentaose) (AMALT3), EC 2.4.1.25
   Maltose + Maltopentaose -> D-Glucose + Maltohexaose  (cytosol)
   Genes: k141_16_385 or k141_5_11

68. Maltodextrin glucosidase (maltopentaose) (MLTG3), EC 3.2.1.20, 3.2.1.74
   H2O + Maltopentaose -> D-Glucose + Maltotetraose  (cytosol)
   Genes: k141_27_3 or k141_5_12

69. Amylomaltase (maltotetraose) (AMALT2), EC 2.4.1.25
   Maltose + Maltotetraose -> D-Glucose + Maltopentaose  (cytosol)
   Genes: k141_16_385 or k141_5_11

70. Maltodextrin glucosidase (maltotetraose) (MLTG2)
   H2O + Maltotetraose -> D-Glucose + Maltotriose  (cytosol)
   Genes: k141_27_3 or k141_5_12

71. Amylomaltase (maltotriose) (AMALT1), EC 2.4.1.25
   Maltose + Maltotriose -> D-Glucose + Maltotetraose  (cytosol)
   Genes: k141_16_385 or k141_5_11

72. Maltodextrin glucosidase (maltotriose) (MLTG1), EC 3.2.1.20
   H2O + Maltotriose -> D-Glucose + Maltose  (cytosol)
   Genes: k141_27_3 or k141_27_36 or k141_5_12

73. Maltose trehalose isomerase (MTI), EC 5.4.99.16
   Trehalose <-> Maltose  (cytosol)
   Genes: k141_27_3 or k141_5_10 or k141_5_12

74. UDPglucose 4-epimerase (UDPG4E), EC 5.1.3.2
   UDPglucose <-> UDPgalactose  (cytosol)
   Genes: k141_16_304 or k141_9_2

75. Galactitol-1-phosphate dehydrogenase (GLTPD), EC 1.1.1.251
   Galactitol 1-phosphate + Nicotinamide adenine dinucleotide <-> H+ + Nicotinamide adenine dinucleotide - reduced + D-Tagatose 6-phosphate  (cytosol)

76. Hydroxypyruvate reductase (NADH) (HPYRRx), EC 1.1.1.26, 1.1.1.29, 1.1.1.81
   H+ + Hydroxypyruvate + Nicotinamide adenine dinucleotide - reduced -> (R)-Glycerate + Nicotinamide adenine dinucleotide  (cytosol)
   Genes: k141_13_5 or k141_21_203 or k141_21_208

77. Hydroxypyruvate reductase (NADPH) (HPYRRy), EC 1.1.1.79, 1.1.1.81
   H+ + Hydroxypyruvate + Nicotinamide adenine dinucleotide phosphate - reduced -> (R)-Glycerate + Nicotinamide adenine dinucleotide phosphate  (cytosol)
   Genes: k141_13_5 or k141_21_203

78. Myo-Inositol:oxygen oxidoreductase (INOSTO), EC 1.13.99.1
   Myo-Inositol + O2 <-> D-Glucuronate + H2O + H+  (cytosol)

79. B-galactosidase (LACZ), EC 3.2.1.108, 3.2.1.23
   H2O + Lactose -> D-Galactose + D-Glucose  (cytosol)
   Genes: k141_27_13 or k141_27_40 or k141_27_44 or k141_29_21 or k141_29_4

80. B-galactosidase (LACZpp), EC 3.2.1.108, 3.2.1.23
   H2O + Lactose -> D-Galactose + D-Glucose  (periplasm)
   Genes: k141_29_10

81. Malate decarboxylating oxidoreductase (decarboxylating) (MALDDH), EC 1.1.1.83
   D-Malate + Nicotinamide adenine dinucleotide -> CO2 + Nicotinamide adenine dinucleotide - reduced + Pyruvate  (cytosol)
   Genes: k141_4_21

82. 3-Methylbutanoyl-CoA:(acceptor) 2,3-oxidoreductase (MBCOAi), EC 1.3.8.4, 1.3.8.7, 1.3.99.10
   Flavin adenine dinucleotide oxidized + Isovaleryl-CoA <-> 3-Methylbut-2-enoyl-CoA + Flavin adenine dinucleotide reduced  (cytosol)

83. 2-methylcitrate dehydratase (MCITD), EC 4.2.1.79
   2-Methylcitrate -> Cis-2-Methylaconitate + H2O  (cytosol)

84. 2-methylisocitrate dehydratase (MICITDr), EC 4.2.1.99
   Cis-2-Methylaconitate + H2O <-> Methylisocitrate  (cytosol)
   Genes: k141_21_143

85. Methylmalonyl-CoA decarboxylase (MMCD), EC 4.1.1.41, 4.1.1.9
   H+ + (S)-Methylmalonyl-CoA -> CO2 + Propanoyl-CoA  (cytosol)
   Genes: k141_31_3

86. Phosphate acetyltransferase (PTA2), EC 2.3.1.222, 2.3.1.8
   Phosphate + Propanoyl-CoA -> Coenzyme A + Propanoyl phosphate  (cytosol)
   Genes: k141_32_96

87. Propionate kinase (PPAKr), EC 2.7.2.15
   ADP + Propanoyl phosphate <-> ATP + Propionate (n-C3:0)  (cytosol)
   Genes: k141_32_97

88. 2-Oxobutanoate formate lyase (OBTFL), EC 2.3.1.54
   2-Oxobutanoate + Coenzyme A -> Formate + Propanoyl-CoA  (cytosol)
   Genes: k141_21_22 or k141_29_25 or (k141_21_21 and k141_21_22)

89. Phosphoglycolate phosphatase (PGLYCP), EC 3.1.3.18
   2-Phosphoglycolate + H2O -> Glycolate + Phosphate  (cytosol)
   Genes: k141_5_33

90. Phosphomannomutase (PMANM), EC 5.4.2.8
   D-Mannose 1-phosphate <-> D-Mannose 6-phosphate  (cytosol)
   Genes: k141_16_330 or k141_32_125 or k141_3_5

91. Mannose 6-phosphate phosphatase (MN6PP)
   H2O + D-Mannose 6-phosphate -> D-Mannose + Phosphate  (cytosol)
   Genes: k141_16_237 or k141_21_26

92. Propane-1,2-diol:NADP+ 1-oxidoreductase (PPDOy), EC 1.1.1
   H+ + D-Lactaldehyde + Nicotinamide adenine dinucleotide phosphate - reduced -> (R)-Propane-1,2-diol + Nicotinamide adenine dinucleotide phosphate  (cytosol)
   Genes: k141_18_17 or k141_21_256

93. Ribulose-5-Phosphate Phosphatase (RU5PP)
   H2O + D-Ribulose 5-phosphate -> Phosphate + D-Ribulose  (cytosol)
   Genes: k141_13_68

94. Sucrose hydrolyzing enzyme (SUCR), EC 2.4.1.10, 2.4.1.4, 2.4.1.9, 3.2.1.10, 3.2.1.20, 3.2.1.26, 3.2.1.48
   H2O + Sucrose -> D-Fructose + D-Glucose  (cytosol)
   Genes: k141_21_264 or k141_27_3

95. Trehalose-6-phosphate hydrolase (TRE6PH), EC 3.2.1.122, 3.2.1.93
   H2O + Alpha,alpha'-Trehalose 6-phosphate -> D-Glucose 6-phosphate + D-Glucose  (cytosol)
   Genes: k141_27_3

96. Uridine hydrolase (URIH), EC 3.2.2.3
   H2O + Uridine -> D-Ribose + Uracil  (cytosol)
   Genes: k141_21_267

97. Xylose isomerase (XYLI1), EC 5.3.1.5
   D-Xylose <-> D-Xylulose  (cytosol)
   Genes: k141_16_273

98. Xylulokinase (XYLK), EC 2.7.1.17
   ATP + D-Xylulose -> ADP + H+ + D-Xylulose 5-phosphate  (cytosol)
   Genes: k141_16_263 or k141_18_31

Genes: k141_18_85, k141_3_8, k141_13_5, k141_16_34, k141_5_12, k141_9_1, k141_27_50, k141_21_267, k141_27_39, k141_16_292, k141_16_376, k141_13_68, k141_16_385, k141_5_11, k141_16_255, k141_16_262, k141_18_29, k141_16_108, k141_16_293, k141_18_15, k141_25_16, k141_18_17, k141_21_256, k141_18_92, k141_21_26, k141_16_237, k141_18_30, k141_21_264, k141_25_35, k141_3_35, k141_27_8, k141_25_45, k141_5_33, k141_16_380, k141_21_203, k141_21_208, k141_27_13, k141_27_40, k141_27_44, k141_29_21, k141_29_4, k141_29_10, k141_4_21, k141_32_125, k141_32_163, k141_21_143, k141_27_3, k141_27_36, k141_8_40, k141_31_3, k141_5_10, k141_21_22, k141_29_25, k141_21_21, k141_16_330, k141_3_5, k141_32_97, k141_32_96, k141_16_263, k141_18_31, k141_32_206, k141_16_304, k141_9_2, k141_3_36, k141_16_273